# Cardiolipin Biosynthesis CL(i-12:0/i-20:0/18:2(9Z,11Z)/i-21:0) (SMP0053662, PW054570)

Organism: Homo sapiens
Category: Disease

## Summary
Cardiolipin (CL) is an important component of the inner mitochondrial membrane where it constitutes about 20% of the total lipid composition. It is essential for the optimal function of numerous enzymes that are involved in mitochondrial energy metabolism. (Wikipedia) Cardiolipin biosynthesis occurs mainly in the mitochondria, but there also exists an alternative synthesis route for CDP-diacylglycerol that takes place in the endoplasmic reticulum. This second route may supplement this pathway. All membrane-localized enzymes are coloured dark green in the image. First, dihydroxyacetone phosphate (or glycerone phosphate) from glycolysis is used by the cytosolic enzyme glycerol-3-phosphate dehydrogenase [NAD(+)] to synthesize sn-glycerol 3-phosphate. Second, the mitochondrial outer membrane enzyme glycerol-3-phosphate acyltransferase esterifies an acyl-group to the sn-1 position of sn-glycerol 3-phosphate to form 1-acyl-sn-glycerol 3-phosphate (lysophosphatidic acid or LPA). Third, the enzyme 1-acyl-sn-glycerol-3-phosphate acyltransferase converts LPA into phosphatidic acid (PA or 1,2-diacyl-sn-glycerol 3-phosphate) by esterifying an acyl-group to the sn-2 position of the glycerol backbone. PA is then transferred to the inner mitochondrial membrane to continue cardiolipin synthesis. Fourth, magnesium-dependent phosphatidate cytidylyltransferase catalyzes the conversion of PA into CDP-diacylglycerol. Fifth, CDP-diacylglycerol--glycerol-3-phosphate 3-phosphatidyltransferase synthesizes phosphatidylglycerophosphate (PGP). Sixth, phosphatidylglycerophosphatase and protein-tyrosine phosphatase dephosphorylates PGP to form phosphatidylglycerol (PG). Last, cardiolipin synthase catalyzes the synthesis of cardiolipin by transferring a phosphatidyl group from a second CDP-diacylglycerol to PG. It requires a divalent metal cation cofactor. Newly synthesized cardiolipins undergo remodeling, a process carried out by the enzyme tafazzin. A mutated tafazzin gene disrupts this post-synthetic remodeling and causes Barth syndrome (BTHS), an X-linked human disease (PMID: 16973164). BTHS patients seem to lack acyl specificity and consequently, many potential cardiolipin species can exist (PMID: 16226238).

## Reactions and transport
1. NADH + Dihydroxyacetone phosphate + Hydrogen Ion => NAD + Glycerol 3-phosphate; catalyst: Glycerol-3-phosphate dehydrogenase [NAD(+)], cytoplasmic (GPD1)
2. Isododecanoyl-CoA + Glycerol 3-phosphate => Coenzyme A + LPA(i-12:0/0:0); catalyst: Glycerol-3-phosphate acyltransferase 1, mitochondrial (GPAM)
3. LPA(i-12:0/0:0) + Isoeicosanoyl-CoA => Coenzyme A + PA(i-12:0/i-20:0); catalyst: 1-acyl-sn-glycerol-3-phosphate acyltransferase epsilon (AGPAT5)
4. Cytidine triphosphate + PA(i-12:0/i-20:0) => CDP-DG(i-12:0/i-20:0) + Pyrophosphate; catalyst: Phosphatidate cytidylyltransferase 2 (CDS2); EC 2.7.7.41
5. CDP-DG(i-12:0/i-20:0) + Glycerol 3-phosphate => Cytidine monophosphate + PGP(i-12:0/i-20:0); catalyst: CDP-diacylglycerol--glycerol-3-phosphate 3-phosphatidyltransferase, mitochondrial (PGS1); EC 2.7.8.5
6. Water + PGP(i-12:0/i-20:0) => Phosphate + PG(i-12:0/i-20:0); catalyst: Phosphatidylglycerophosphatase and protein-tyrosine phosphatase 1 (PTPMT1)
7. CDP-DG(18:2(9Z,11Z)/i-21:0) + PG(i-12:0/i-20:0) => Cytidine monophosphate + CL(i-12:0/i-20:0/18:2(9Z,11Z)/i-21:0); catalyst: Cardiolipin synthase (CRLS1)

## Linked pathways
Glycolysis via Dihydroxyacetone phosphate

## Proteins
Phosphatidate cytidylyltransferase 2 (CDS2, O95674); Cardiolipin synthase (CRLS1, Q9UJA2); CDP-diacylglycerol--glycerol-3-phosphate 3-phosphatidyltransferase, mitochondrial (PGS1, Q32NB8); Glycerol-3-phosphate acyltransferase 1, mitochondrial (GPAM, Q9HCL2); Glycerol-3-phosphate dehydrogenase [NAD(+)], cytoplasmic (GPD1, P21695); Phosphatidylglycerophosphatase and protein-tyrosine phosphatase 1 (PTPMT1, Q8WUK0); 1-acyl-sn-glycerol-3-phosphate acyltransferase epsilon (AGPAT5, Q9NUQ2)

## Metabolites
CDP-DG(18:2(9Z,11Z)/i-21:0); CDP-DG(i-12:0/i-20:0); CL(i-12:0/i-20:0/18:2(9Z,11Z)/i-21:0); Coenzyme A; Cytidine monophosphate; Cytidine triphosphate; Dihydroxyacetone phosphate; Glycerol 3-phosphate; Hydrogen Ion; Isododecanoyl-CoA; Isoeicosanoyl-CoA; LPA(i-12:0/0:0); NAD; NADH; PA(i-12:0/i-20:0); PG(i-12:0/i-20:0); PGP(i-12:0/i-20:0); Phosphate; Pyrophosphate; Water

## References
PMID 16678169, PMID 21173190, PMID 22409430, PMID 18238778, PMID 16460752, PMID 24549054, PMID 7772607, PMID 14702039, PMID 17974005